Organism: Saccharomyces cerevisiae S288C
Source: YMDB

Proteins
Probable 1-acyl-sn-glycerol-3-phosphate acyltransferase (SLC1, YDL052C, P33333); Glycerol-3-phosphate O-acyltransferase 1 (GPT1, YBL011W, P32784); Glycerol-3-phosphate O-acyltransferase 2 (GPT2, YKR067W, P36148); Lysophospholipid acyltransferase (ALE1, YOR175C, Q08548); CDP-diacylglycerol--glycerol-3-phosphate 3-phosphatidyltransferase (PGS1, YCL004W, P25578); Phosphatidate cytidylyltransferase (CDS1, YBR029C, P38221); Cardiolipin synthase (CRD1, YDL142C, Q07560); Lipase 5 (TGL5, YOR081C, Q12043); Lipase 4 (TGL4, YKR089C, P36165); Phosphatidylglycerophosphatase GEP4, mitochondrial (GEP4, YHR100C, P38812); Taz1p (N1NWI7); Cld1p (N1P9W4); Mitochondrial distribution and morphology protein 35 (MDM35, YKL053C-A, O60200); Mitochondrial distribution and morphology protein 10 (MDM10, YAL010C, P18409); Maintenance of mitochondrial morphology protein 1 (MMM1, YLL006W, P41800); Mitochondrial distribution and morphology protein 34 (MDM34, YGL219C, P53083); Phosphatidate cytidylyltransferase, mitochondrial (TAM41, YGR046W, P53230); Protein UPS1, mitochondrial (UPS1, YLR193C, Q05776); Lysophosphatidic acid:oleoyl-CoA acyltransferase 1 (LOA1, YPR139C, Q06508); Mitochondrial distribution and morphology protein 12 (MDM12, YOL009C, Q92328)

Metabolites
Coenzyme A; Glycerol 3-phosphate; Pyrophosphate; LPA(16:0/0:0); Cytidine triphosphate; Palmityl-CoA; Dihydroxyacetone phosphate; Cytidine monophosphate; NADPH; NADP; hexadec-2-enoyl-CoA; palmitoyl-CoA; hydron; water; phosphate; PA(16:0/16:1(9Z)); CL(14:0/15:1(9Z)/18:0/23:1(11Z)); 1-MLCL(0:0/16:0/16:0/16:0); 2-MLCL(16:0/16:0/16:0/0:0); CDP-DG(14:0/15:1(9Z)); CDP-DG(18:0/23:1(11Z)); PA(14:0/15:1(9Z)); PGP(16:0/16:0); PG(16:0/16:0); Glycerone phosphate

Reactions of these enzymes among the pathway's metabolites
1. PA(14:0/15:1(9Z)) + Hydrogen Ion + Cytidine triphosphate => Pyrophosphate + CDP-DG(14:0/15:1(9Z)); enzyme: Phosphatidate cytidylyltransferase (CDS1), Phosphatidate cytidylyltransferase, mitochondrial (TAM41)
2. CDP-DG(14:0/15:1(9Z)) + Glycerol 3-phosphate => PGP(16:0/16:0) + Hydrogen Ion + Cytidine monophosphate; enzyme: CDP-diacylglycerol--glycerol-3-phosphate 3-phosphatidyltransferase (PGS1)
3. PGP(16:0/16:0) + water => phosphate + PG(16:0/16:0); enzyme: Phosphatidylglycerophosphatase GEP4, mitochondrial (GEP4)
4. PG(16:0/16:0) + CDP-DG(18:0/23:1(11Z)) => Cytidine monophosphate + Hydrogen Ion + CL(14:0/15:1(9Z)/18:0/23:1(11Z)); enzyme: Cardiolipin synthase (CRD1)
5. CL(14:0/15:1(9Z)/18:0/23:1(11Z)) => 1-MLCL(0:0/16:0/16:0/16:0); enzyme: Cld1p (N1P9W4)
6. 2-MLCL(16:0/16:0/16:0/0:0) => CL(14:0/15:1(9Z)/18:0/23:1(11Z)); enzyme: Taz1p (N1NWI7)

Pathway: Cardiolipin Biosynthesis CL(14:0/15:1(9Z)/18:0/23:1(11Z)) (PW008934)